Citrate cycle (TCA cycle) in Companilactobacillus paralimentarius DSM 13238 = JCM 10415
Subsystem of Lactobacillus paralimentarius DSM 13238 = JCM 10415 (Tjmoutinho/Lactobacillus), a genome-scale metabolic model of Companilactobacillus paralimentarius DSM 13238 = JCM 10415. It holds 3 reactions and 2 genes.
The model file names no subsystems; reactions are grouped by the subsystem or pathway that their identifiers have in BiGG, VMH, KEGG or MetaCyc, so a group may be only a fragment of its pathway.

reaction | equation | compartment | EC | gene rule | PMID
rxn00799_c: (S)-malate hydro-lyase (fumarate-forming) | L-Malate <-> H2O + Fumarate | cytosol | 4.2.1.2 | 1122151_._5_._peg_._886 | -
rxn02376_c: 3-Carboxy-1-hydroxypropyl-ThPP:lipoamde | Lipoamide + 3-Carboxy-1-hydroxypropyl-ThPP <-> TPP + S-Succinyldihydrolipoamide | cytosol | 1.2.4.2 | 1122151_._5_._peg_._355 | -
rxn00441_c: 2-Oxoglutarate:Thiamin diphosphate 2-oxidoreductase(decarboxylating | 2-Oxoglutarate + TPP + H+ -> CO2 + 3-Carboxy-1-hydroxypropyl-ThPP | cytosol | 1.2.4.2 | 1122151_._5_._peg_._355 | -

Genes: 1122151_._5_._peg_._355, 1122151_._5_._peg_._886